Nucleotide salvage pathway in Enterococcus faecalis CH570
Subsystem of AGORA2 Enterococcus faecalis CH570, a genome-scale metabolic model of Enterococcus faecalis CH570, version 2.01. It holds 4 reactions and 4 genes.

reaction | equation | compartment | EC | gene rule | PMID
Adenine Phosphoribosyltransferase | Adenine + 5-Phospho-alpha-D-ribose 1-diphosphate -> AMP + Diphosphate | cytosol | 2.4.2.7, 2.4.2.8 | UM5_RS12625 | -
Guanine Phosphoribosyltransferase | Guanine + 5-Phospho-alpha-D-ribose 1-diphosphate -> GMP + Diphosphate | cytosol | 2.4.2.22, 2.4.2.7, 2.4.2.8 | UM5_RS05610 | -
Hypoxanthine Phosphoribosyltransferase (Hypoxanthine) | Hypoxanthine + 5-Phospho-alpha-D-ribose 1-diphosphate -> IMP + Diphosphate | cytosol | 2.4.2.8 | UM5_RS05610 | -
uracil phosphoribosyltransferase | 5-Phospho-alpha-D-ribose 1-diphosphate + uracil -> Diphosphate + UMP | cytosol | 2.4.2.9 | (UM5_RS12785 or UM5_RS16090) and UM5_RS12785 | -

Genes: UM5_RS12625, UM5_RS05610, UM5_RS12785, UM5_RS16090